One subsystem of Generated by homology with MetaCyc database (JunGeng/Microbiota-D3), a genome-scale metabolic model of Ruminococcus champanellensis 18P13 = JCM 17042: 6 reactions and 6 genes.

reaction | equation | compartment | EC | gene rule | PMID
cob(I)alamin-dependent methionine synthase | 5-METHYL-THF-GLU-N + L-homocysteine => L-methionine + H4PteGlun | system | 2.1.1.13 | RUM_RS10815 [WP_015559139.1] | -
serine hydroxymethyltransferase;5,10-methylenetetrahydrofolate:glycine hydroxymethyltransferase | L-serine + H4PteGlun <=> glycine + (-)CH2H4folate + H2O | system | 2.1.2.1 | glyA [WP_015557217.1] | -
5,10-methylenetetrahydrofolate reductase;methylene tetrahydrofolate reductase | (-)CH2H4folate + NADH + H+ => 5-METHYL-THF-GLU-N + NAD+ | system | 1.5.1.20 | metF [WP_015557777.1] or RUM_RS05255 [WP_015558156.1] | -
NADP-dependent methylene tetrahydrofolate dehydrogenase;NADP+-dependent methylenetetrahydrofolate dehydrogenase;NADP-dependent methylenetetrahydrofolate dehydrogenase;5,10-methylenetetrahydrofolate:NADP+ oxidoreductase | (-)CH2H4folate + NADP+ <=> 5-10-METHENYL-THF-GLU-N + NADPH | system | 1.5.1.5 | folD [WP_015559056.1] | -
methenyl tetrahydrofolate cyclohydrolase;methenyltetrahydrofolate cyclohydrolase;5,10-methenyltetrahydrofolate 5-hydrolase (decyclizing);5,10-methenyl-tetrahydropteroyl-[gamma-Glu] 5-hydrolase (decyclizing) | 5-10-METHENYL-THF-GLU-N + H2O <=> FORMYL-THF-GLU-N + H+ | system | 3.5.4.9 | folD [WP_015559056.1] | -
formate--tetrahydrofolate ligase;formate:tetrahydrofolate ligase;formyltetrahydrofolate synthetase;formate:tetrahydropteroylpolyglutamate ligase;formate-tetrahydrofolate ligase | ATP + formate + H4PteGlun <=> ADP + FORMYL-THF-GLU-N + phosphate | system | 6.3.4.3 | RUM_RS06410 [WP_015558353.1] | -

Genes: RUM_RS10815, glyA, RUM_RS06410, metF, RUM_RS05255, folD

Subsystem: folate transformations I